bsubtilis (hollowjellyfish0405/GEM-Analysis-gapseq-AlphaGEM-Zebrafish): glycogen biosynthesis I (from ADP-D-Glucose)
Organism: an organism or community that the file does not name
10 reactions and 5 genes.

- ATP + Glucose-1-phosphate <-> PPi + ADPglucose in the cytosol. ATP:alpha-D-glucose-1-phosphate adenylyltransferase (EC 2.7.7.27), encoded by sp_P39122_P39122.
- ADPglucose + glycogen(n-1) -> ADP + Glycogen in the cytosol. glycogen synthase (ADPGlc) (EC 2.4.1.21), encoded by sp_P39125_P39125.
- Amylose <-> Glycogen in the cytosol. 1,4-alpha-glucan branching enzyme (EC 2.4.1.18), encoded by sp_P39118_P39118.
- Glucose-1-phosphate <-> D-glucose-6-phosphate in the cytosol. alpha-D-Glucose 1-phosphate 1,6-phosphomutase (EC 5.4.2.2, 2.7.5.1), encoded by sp_P18159_P18159.
- Ribose 1-phosphate <-> ribose-5-phosphate in the cytosol. D-Ribose 1,5-phosphomutase (EC 5.4.2.7, 2.7.5.6), encoded by sp_P18159_P18159 or sp_P46353_P46353.
- alpha-D-Hexose 1-phosphate <-> alpha-D-Hexose 6-phosphate in the cytosol. alpha-D-Hexose 1-phosphate 1,6-phosphomutase (EC 5.4.2.2, 2.7.5.1), encoded by sp_P18159_P18159.
- branching glycogen -> Glycogen in the cytosol. 1,4-alpha-glucan branching enzyme (glycogen -> bglycogen) (EC 2.4.1.18), encoded by sp_P39118_P39118.
- Glucose-1-phosphate <-> beta-D-Glucose 6-phosphate in the cytosol. alpha-D-glucose 1,6-phosphomutase (EC 5.4.2.2, 2.7.5.1), encoded by sp_P18159_P18159.
- Ribose 1-phosphate <-> alpha-D-Ribose 5-phosphate in the cytosol. D-Ribose 1,5-phosphomutase (EC 5.4.2.7, 2.7.5.6), encoded by sp_P18159_P18159 or sp_P46353_P46353.
- H2O + 4 ATP + 4 Glucose-1-phosphate -> 4 PPi + 4 ADP + glycogen(n-1) in the cytosol. rxn90051_c0 (EC 2.4.1.21), encoded by sp_P39125_P39125.